# Sulfur cycle - Enterobacter sp. Crenshaw
KEGG pathway entc01320
Organism: Enterobacter sp. Crenshaw (Prokaryotes > Bacteria > Enterobacteria > Enterobacter)
Derived from the reference map by orthology, which does not show that the pathway is active here.
Only part of this genome's gene assignments is listed here.
Class: Pathway map

[Assimilatory sulfate reduction, sulfate => H2S (module M00176, complete in this genome)]
Step 1: Sulfate => Adenylyl sulfate. ATP + Sulfate <=> Diphosphate + Adenylyl sulfate (R00529, EC 2.7.7.4). Catalysed by sulfate adenylyltransferase subunit 1: cysN (NWV12_17500); sulfate adenylyltransferase subunit 2: cysD (NWV12_17505).
Step 2: Adenylyl sulfate => 3'-Phosphoadenylyl sulfate. ATP + Adenylyl sulfate <=> ADP + 3'-Phosphoadenylyl sulfate (R00509, EC 2.7.1.25). Catalysed by adenylylsulfate kinase: cysC (NWV12_17495).
Step 3: 3'-Phosphoadenylyl sulfate => Sulfite. Thioredoxin + 3'-Phosphoadenylyl sulfate <=> Thioredoxin disulfide + Sulfite + Adenosine 3',5'-bisphosphate (R02021, EC 1.8.4.8). Catalysed by phosphoadenosine phosphosulfate reductase: cysH (NWV12_17520).
Step 4: Sulfite => Hydrogen sulfide. Hydrogen sulfide + 3 NADP+ + 3 H2O <=> Sulfite + 3 NADPH + 3 H+ (R00858, EC 1.8.1.2). Catalysed by sulfite reductase (NADPH) flavoprotein alpha-component: cysJ (NWV12_17530); sulfite reductase (NADPH) hemoprotein beta-component: cysI (NWV12_17525).

[Modules complete in this genome]
Cysteine biosynthesis, serine => cysteine (M00021)
Assimilatory sulfate reduction, sulfate => H2S (M00176)
